One subsystem of Generated from BioCyc Pathway/Genome Database (bioasp/shogen), a genome-scale metabolic model of an organism or community that the file does not name: 8 reactions.
The model file names no subsystems; reactions are grouped by the subsystem or pathway that their identifiers have in BiGG, VMH, KEGG or MetaCyc, so a group may be only a fragment of its pathway.

- a cis-delta5-dodecenoyl-[acp]: + a malonyl-[acp]: -> a 3-oxo-cis-delta7-tetradecenoyl-[acp]: + a holo-[acyl-carrier protein]: + CO2: CO2 in the CCO-CYTOSOL. RXN-10654, no gene assigned.
- a 3-oxo-cis-delta7-tetradecenoyl-[acp]: + NADPH: C21H26N7O17P3 + H+: H -> a 3R-hydroxy cis delta7-tetradecenoyl-[acp]: + NADP+: C21H25N7O17P3 in the CCO-CYTOSOL. RXN-10655, no gene assigned.
- a 3R-hydroxy cis delta7-tetradecenoyl-[acp]: -> a trans-delta3-cis-delta7-tetradecenoyl-[acp]: + H2O: H2O in the CCO-CYTOSOL. RXN-10656, no gene assigned.
- a trans-delta3-cis-delta7-tetradecenoyl-[acp]: + NADPH: C21H26N7O17P3 + H+: H -> a cis-delta7-tetradecenoyl-[acp]: + NADP+: C21H25N7O17P3 in the CCO-CYTOSOL. RXN-10657, no gene assigned.
- a cis-delta7-tetradecenoyl-[acp]: + a malonyl-[acp]: -> a 3-oxo-cis-delta9-hexadecenoyl-[acp]: + a holo-[acyl-carrier protein]: + CO2: CO2 in the CCO-CYTOSOL. RXN-10658, no gene assigned.
- a 3-oxo-cis-delta9-hexadecenoyl-[acp]: + NADPH: C21H26N7O17P3 + H+: H -> a 3R-hydroxy cis delta9-hexadecenoyl-[acp]: + NADP+: C21H25N7O17P3 in the CCO-CYTOSOL. RXN-10659, no gene assigned.
- a 3R-hydroxy cis delta9-hexadecenoyl-[acp]: -> a trans-delta3-cis-delta9-hexadecenoyl-[acp]: + H2O: H2O in the CCO-CYTOSOL. RXN-10660, no gene assigned.
- a trans-delta3-cis-delta9-hexadecenoyl-[acp]: + NADPH: C21H26N7O17P3 + H+: H -> a palmitoleoyl-[acp]: + NADP+: C21H25N7O17P3 in the CCO-CYTOSOL. RXN-10661, no gene assigned.

Subsystem: palmitoleate biosynthesis I (from (5Z)-dodec-5-enoate)